B_bin.31 (SizheQiu/OralMicroIX): Murein Recycling
Organism: an organism or community that the file does not name
11 reactions and 5 genes.
The model file names no subsystems; reactions are grouped by the subsystem or pathway that their identifiers have in BiGG, VMH, KEGG or MetaCyc, so a group may be only a fragment of its pathway.

1. Murein D,D-endopeptidase (murein5px4p) (periplasm)
   H2O + Two disacharide linked murein units, pentapeptide crosslinked tetrapeptide (A2pm->D-ala) (middle of chain) => Two linked disacharide pentapeptide and tetrapeptide murein units (uncrosslinked, middle of chain)  (periplasm)
   Genes: k141_1021410_length_20854_cov_13_9862_19
   MetaNetX MNXR101436

2. Murein D,D-endopeptidase (murein4px4px4p) (periplasm)
   H2O + Three disacharide linked murein units (tetrapeptide crosslinked tetrapeptide (A2pm->D-ala) & tetrapeptide corsslinked tetrapeptide (A2pm->D-ala)) (middle of chain) => Three disacharide linked murein units (tetrapeptide crosslinked tetrapeptide (A2pm->D-ala), one uncrosslinked tetrapaptide) (middle of chain)  (periplasm)
   Genes: k141_1021410_length_20854_cov_13_9862_19
   MetaNetX MNXR143211

3. Murein lytic transglycosylase (murein4px4p4p) (periplasm)
   Three disacharide linked murein units (tetrapeptide crosslinked tetrapeptide (A2pm->D-ala), one uncrosslinked tetrapaptide) (middle of chain) => N-Acetyl-D-glucosamine(anhydrous)N-Acetylmuramyl-tetrapeptide + Two disacharide linked murein units, tetrapeptide corsslinked tetrapeptide (A2pm->D-ala) (middle of chain)  (periplasm)
   Genes: k141_1021410_length_20854_cov_13_9862_17
   MetaNetX MNXR143248

4. N-Acetyl-D-glucosamine(anhydrous)N-Acetylmuramyl-tetrapeptide amidase (periplasm)
   N-Acetyl-D-glucosamine(anhydrous)N-Acetylmuramyl-tetrapeptide + H2O => L-alanine-D-glutamate-meso-2,6-diaminoheptanedioate-D-alanine + N-Acetyl-D-glucosamine(anhydrous)N-Acetylmuramic acid  (periplasm)
   Genes: k141_2122837_length_6719_cov_9_5268_7 or k141_3664106_length_15738_cov_13_5425_4
   MetaNetX MNXR95546

5. Tetrapeptide L,D-carboxypeptidase (periplasm)
   L-alanine-D-glutamate-meso-2,6-diaminoheptanedioate-D-alanine + H2O => L-alanine-D-glutamate-meso-2,6-diaminoheptanedioate + D-Alanine  (periplasm)
   MetaNetX MNXR95049

6. Tripeptide (LalaDgluMdap) transport via ABC system (periplasm)
   L-alanine-D-glutamate-meso-2,6-diaminoheptanedioate [periplasm] + ATP [cytosol] + H2O [cytosol] => L-alanine-D-glutamate-meso-2,6-diaminoheptanedioate [cytosol] + ADP [cytosol] + H+ [cytosol] + Phosphate [cytosol]
   MetaNetX MNXR94970

7. L-alanyl-gamma-D-glutamyl-meso-diaminopimelate hydrolase
   L-alanine-D-glutamate-meso-2,6-diaminoheptanedioate + H2O => Meso-2,6-Diaminoheptanedioate + L-alanine-D-glutamate  (cytosol)
   MetaNetX MNXR101002

8. L-alanyl-gamma-glutamate epimerase, EC 5.1.1.20
   L-alanine-D-glutamate <=> L-alanine-L-glutamate  (cytosol)
   Rhea 28394, 28395; KEGG R10938; MetaNetX MNXR95690

9. L-alanyl-gamma-L-glutamate peptidase, EC 3.4.13.18
   L-alanine-L-glutamate + H2O => L-Alanine + L-Glutamate  (cytosol)
   Genes: k141_1245884_length_1538_cov_6_3379_1
   Rhea 29335, 29336; MetaNetX MNXR101011

10. Murein D,D-endopeptidase (murein4px4p) (periplasm)
   H2O + Two disacharide linked murein units, tetrapeptide corsslinked tetrapeptide (A2pm->D-ala) (middle of chain) => Two linked disacharide tetrapeptide murein units (uncrosslinked, middle of chain)  (periplasm)
   Genes: k141_1021410_length_20854_cov_13_9862_19
   MetaNetX MNXR143210

11. Murein lytic transglycosylase (murein4p4p) (periplasm)
   Two linked disacharide tetrapeptide murein units (uncrosslinked, middle of chain) => 2 N-Acetyl-D-glucosamine(anhydrous)N-Acetylmuramyl-tetrapeptide  (periplasm)
   Genes: k141_1021410_length_20854_cov_13_9862_17
   MetaNetX MNXR143245

Genes: k141_2122837_length_6719_cov_9_5268_7, k141_3664106_length_15738_cov_13_5425_4, k141_1245884_length_1538_cov_6_3379_1, k141_1021410_length_20854_cov_13_9862_19, k141_1021410_length_20854_cov_13_9862_17